Generated from BioCyc Pathway/Genome Database (bernardnguyen/RetSynth): PWY-5413, PWY-5416
Organism: an organism or community that the file does not name
5 reactions and 2 genes.

reaction | equation | compartment | EC | gene rule | PMID
RXN-8512: Copalyl-diphosphate diphosphate-lyase (cyclizing) | (+)-copalyl diphosphate -> neoabietadiene + diphosphate | CCO-CYTOSOL | 4.2.3.132 | (G-9770) or (G-9769) | -
RXN-8519 | H+ + neoabietadiene + NADPH + oxygen -> neoabietadienol + NADP+ + H2O | CCO-CYTOSOL | 1.14.13.- | - | -
RXN-8520 | H+ + neoabietadienol + NADPH + oxygen -> neoabietadiene-diol + NADP+ + H2O | CCO-CYTOSOL | 1.14.13.- | - | -
RXN-8521 | neoabietadiene-diol -> neoabietadienal + H2O | CCO-CYTOSOL | - | - | -
RXN-8522 | neoabietadienal + NADPH + oxygen -> neoabietic acid + NADP+ + H2O | CCO-CYTOSOL | 1.14.13.- | - | -

Genes: G-9770, G-9769